One subsystem of 1787.14 (emmamglass/ProbioticsAndWomensHealth), a genome-scale metabolic model of Mycobacterium szulgai: 6 reactions and 13 genes.
The model file names no subsystems; reactions are grouped by the subsystem or pathway that their identifiers have in BiGG, VMH, KEGG or MetaCyc, so a group may be only a fragment of its pathway.
Gene identifiers with a prefix, such as spoi:IMCC21906_00377, appear to be sequence matches in KEGG and can belong to other species.

reaction | equation | compartment | EC | gene rule | PMID
L-lysine 6-monooxygenase (NADPH) | L-Lysine + NADPH + O2 → N6-Hydroxy-L-lysine + H2O + NADP | cytosol | 1.14.13.59 | spoi:IMCC21906_00377 or chro:CXB49_00465 | -
Acetyl-CoA:N6-hydroxy-L-lysine 6-acetyltransferase | Acetyl-CoA + N6-Hydroxy-L-lysine → N6-Acetyl-N6-hydroxylysine + CoA | cytosol | 2.3.1.102 | srn:A4G23_04769 or mmm:W7S_14335 | -
2,5-Diaminohexanoate:NAD+ oxidoreductase (deaminating) | 2,5-Diaminohexanoate + H2O + NAD ⇌ 2-Amino-5-oxohexanoate + NADH + NH3 + H+ | cytosol | 1.4.1.12 | mli:MULP_03623 or mmi:MMAR_5250 or mavi:RC58_17490 or mpa:MAP_3576 or mmal:CKJ54_07795 or mid:MIP_02964 or mdu:MDUV_00200 or mkn:MKAN_08225 | -
2,5-Diaminohexanoate:NADP+ oxidoreductase (deaminating) | H2O + NADP + 2,5-Diaminohexanoate ⇌ NADPH + NH3 + H+ + 2-Amino-5-oxohexanoate | cytosol | 1.4.1.12 | mli:MULP_03623 or mmi:MMAR_5250 or mavi:RC58_17490 or mpa:MAP_3576 or mmal:CKJ54_07795 or mid:MIP_02964 or mdu:MDUV_00200 or mkn:MKAN_08225 | -
glutarate-semialdehyde:NAD+ oxidoreductase | 5-Oxopentanoate + H2O + NAD ⇌ Glutarate + NADH + 2 H+ | cytosol | 1.2.1.20 | mkn:MKAN_16715 | -
L-2-Aminoadipate-6-semialdehyde:NAD+ 6-oxidoreductase | H2O + NAD + 2-Aminoadipate 6-semialdehyde ⇌ NADH + 2 H+ + L-2-Aminoadipate | cytosol | 1.2.1.31 | - | -

Subsystem: Lysine degradation